Inorganic Ion Transport and Metabolism in Pantoea dispersa
Subsystem of Pantoea.dispersa_22_model (LanCong07/maize), a genome-scale metabolic model of Pantoea dispersa. It holds 7 reactions and 4 genes.
The model file names no subsystems; reactions are grouped by the subsystem or pathway that their identifiers have in BiGG, VMH, KEGG or MetaCyc, so a group may be only a fragment of its pathway.

- Enterochelin + 3 H2O -> 3 2,3-dihydroxybenzoylserine + 2 H+ in the cytosol. Enterochelin Esterase (EC 3.1.1), no gene assigned.
- 4 Fe2+ + 4 H+ + O2 -> 4 Iron (Fe3+) + 2 H2O in the periplasm. Ferroxidase (EC 1.16.3.1), encoded by bin3_SPAdes_re_assembly_contigs_fa_5.
- ATP [cytosol] + Iron (Fe3+) [periplasm] + H2O [cytosol] -> ADP [cytosol] + Iron (Fe3+) [cytosol] + H+ [cytosol] + Phosphate [cytosol]. Iron (III) transport via ABC system (periplasm to cytoplasm) (EC 3.6.3.30), no gene assigned.
- ATP [cytosol] + H2O [cytosol] + Potassium [periplasm] -> ADP [cytosol] + H+ [cytosol] + Potassium [cytosol] + Phosphate [cytosol]. Potassium ABC transporter (periplasm) (EC 3.6.3.10, 3.6.3.12), encoded by bin3_SPAdes_re_assembly_contigs_fa_10.
- H+ [periplasm] + Potassium [periplasm] -> H+ [cytosol] + Potassium [cytosol]. Potassium transport in via proton symport (periplasm), encoded by bin3_SPAdes_re_assembly_contigs_fa_3 or bin3_SPAdes_re_assembly_contigs_fa_8.
- Ammonium [periplasm] <-> Ammonium [cytosol]. Ammonia reversible transport (periplasm), spontaneous (no gene).
- ATP [cytosol] + H2O [cytosol] + Phosphate [periplasm] -> ADP [cytosol] + H+ [cytosol] + 2 Phosphate [cytosol]. Phosphate transport via ABC system (uptake, periplasm) (EC 3.6.3.27), no gene assigned.

Genes: bin3_SPAdes_re_assembly_contigs_fa_5, bin3_SPAdes_re_assembly_contigs_fa_10, bin3_SPAdes_re_assembly_contigs_fa_3, bin3_SPAdes_re_assembly_contigs_fa_8